Glutamate metabolism in Achromobacter xylosoxidans NBRC 15126
Subsystem of AGORA2 Achromobacter xylosoxidans NBRC 15126, a genome-scale metabolic model of Achromobacter xylosoxidans NBRC 15126, version 2.01. It holds 11 reactions and 13 genes.

1. 1-pyrroline-5-carboxylate dehydrogenase (P5CD), EC 1.5.1.12
   1-Pyrroline-5-carboxylate + 2 H2O + NAD+ → L-glutamate + H+ + NADH  (cytosol)
   Genes: g.208127.CDS.3931

2. 4-aminobutyrate transaminase (ABTAr), EC 2.6.1.19
   4-Aminobutanoate + 2-Oxoglutarate ⇌ L-glutamate + Succinic semialdehyde  (cytosol)
   Genes: g.208127.CDS.4349

3. Glutamine Synthetase (GLNS), EC 6.3.1.2
   ATP + L-glutamate + Ammonium → ADP + L-glutamine + H+ + phosphate  (cytosol)
   Genes: g.208127.CDS.2021

4. glutaminase (GLUN), EC 1.4.1.13, 1.4.7.1, 3.5.1.2, 3.5.1.38, 4.3.3.6, 6.3.4.2, 6.3.5.2, 6.3.5.4, 6.3.5.5
   L-glutamine + H2O → L-glutamate + Ammonium  (cytosol)
   Genes: g.208127.CDS.2357

5. Glutamate Decarboxylase (GLUDC), EC 4.1.1.15
   L-glutamate + H+ → 4-Aminobutanoate + CO2  (cytosol)
   Genes: g.208127.CDS.3998 or g.208127.CDS.5059

6. glutamate dehydrogenase (NAD) (GLUDxi), EC 1.4.1.4
   L-glutamate + H2O + NAD+ → 2-Oxoglutarate + H+ + NADH + Ammonium  (cytosol)
   Genes: g.208127.CDS.2135

7. D-alanine transaminase (ALATA_D), EC 2.6.1.21
   2-Oxoglutarate + D-alanine ⇌ D-Glutamate + Pyruvate  (cytosol)
   Genes: g.208127.CDS.5554

8. glutamate racemase (GLUR), EC 5.1.1.3
   D-Glutamate ⇌ L-glutamate  (cytosol)
   Genes: g.208127.CDS.5372 or g.208127.CDS.5159

9. glutamate dehydrogenase (NADP) (GLUDy), EC 1.4.1.4
   L-glutamate + H2O + NADP+ ⇌ 2-Oxoglutarate + H+ + NADPH + Ammonium  (cytosol)
   Genes: g.208127.CDS.2135 or g.208127.CDS.5746

10. L-Glutamate:NADP+ oxidoreductase (transaminating) (GLUOX), EC 1.4.1.13
   2 L-glutamate + NADP+ ⇌ 2-Oxoglutarate + L-glutamine + H+ + NADPH  (cytosol)
   Genes: g.208127.CDS.61 and g.208127.CDS.508

11. 1-pyrroline-5-carboxylate dehydrogenase (PUTA3), EC 1.5.1.12
   L-Glutamate 5-semialdehyde + H2O + NAD+ → L-glutamate + 2 H+ + NADH  (cytosol)
   Genes: g.208127.CDS.3931